AGORA2 Bacillus cereus HuA2 9: N-glycan degradation
Organism: Bacillus cereus HuA2 9
5 reactions and 5 genes.

1. CMP-N-acetylneuraminate:alpha-N-acetylneuraminyl-2,3-beta-D-galactoside alpha-2,8-N-acetylneuraminyltransferase
   CMP-N-acetyl-beta-neuraminate(2-) + alpha-N-acetylneuraminosyl-(2->3)-beta-D-galactosyl-(1->4)-beta-D-glucosylceramide(1-) <=> CMP + GD3 + proton  (cytosol)
   Genes: IG9_RS08900

2. CMP-N-acetylneuraminate:alpha-N-acetylneuraminyl-2,3-beta-D-galactoside alpha-2,8-N-acetylneuraminyltransferase
   alpha-N-Acetylneuraminyl-2,3-beta-D-galactosyl-R + CMP-N-acetyl-beta-neuraminate(2-) <=> alpha-N-Acetylneuraminyl-2,8-alpha-N-acetylneuraminyl-2,3-beta-D- galactosyl-R + CMP + proton  (cytosol)
   Genes: IG9_RS08900

3. Acylneuraminyl hydrolase
   N-acetylneuraminate + GT1b <=> GQ1 + Water  (cytosol)
   Genes: IG9_RS02305 or IG9_RS06535

4. Acylneuraminyl hydrolase
   N-acetylneuraminate + D-galactosyl-N-acylsphingosine + proton <=> N-Acetylneuraminyl-Galactosylceramide + Water  (cytosol)
   Genes: IG9_RS02305 or IG9_RS06535

5. D-Galactosyl-N-acetyl-D-galactosaminyl-(N-acetylneuraminyl)-D- galactosyl-D-glucosylceramide galactohydrolase
   ganglioside GM1 + Water <=> N-Acetyl-D-galactosaminyl-1,4-beta-N-acetylneuraminyl-2,3-alpha-D- galactosyl-1,4-beta-D-glucosylceramide + D-Galactose  (cytosol)
   Genes: WP_016092165.1 or IG9_RS22900